1602169.0 (lanl/friendlyNets): Pyruvate metabolism
Organism: Prevotella pectinovora
5 reactions and 4 genes.
The model file names no subsystems; reactions are grouped by the subsystem or pathway that their identifiers have in BiGG, VMH, KEGG or MetaCyc, so a group may be only a fragment of its pathway.

1. oxaloacetate carboxy-lyase (pyruvate-forming) (rxn00162_c0), EC 1.1.1.38, 1.1.1.40, 4.1.1.112
   Oxaloacetate + H+ -> CO2 + Pyruvate  (cytosol)
   Genes: KIP63071.1

2. ATP:pyruvate,phosphate phosphotransferase (rxn00151_c0), EC 2.7.9.1
   ATP + Phosphate + Pyruvate -> PPi + AMP + Phosphoenolpyruvate + 2 H+  (cytosol)
   Genes: KIP60600.1

3. (S)-Malate:NADP+ oxidoreductase(oxaloacetate-decarboxylating) (rxn00161_c0), EC 1.1.1.40
   NADP + L-Malate -> NADPH + CO2 + Pyruvate  (cytosol)
   Genes: KIP61914.1

4. (R)-S-Lactoylglutathione hydrolase (rxn01274_c0), EC 3.1.2.6
   (R)-S-Lactoylglutathione + H2O -> D-Lactate + GSH + H+  (cytosol)
   Genes: KIP64875.1

5. diphosphate:oxaloacetate carboxy-lyase (transphosphorylating;phosphoenolpyruvate-forming) (rxn00252_c0), EC 4.1.1.38
   PPi + Oxaloacetate -> Phosphate + CO2 + Phosphoenolpyruvate  (cytosol)

Genes: KIP63071.1, KIP60600.1, KIP61914.1, KIP64875.1